Sulfur cycle - Planococcus kocurii
KEGG pathway pku01320
Organism: Planococcus kocurii (Prokaryotes > Bacteria > Bacilli > Planococcus)
Genes are placed on KEGG's reference pathway by orthology. The organism may not use every step.
Class: Pathway map

Reactions:
  Hydrogen sulfide => L-Cysteine. O-Acetyl-L-serine + Hydrogen sulfide <=> L-Cysteine + Acetate (R00897, EC 2.5.1.47). Catalysed by cysteine synthase: AUO94_12815, AUO94_16725.

Modules complete in this genome:
  Cysteine biosynthesis, serine => cysteine (M00021)
